Cardiolipin Biosynthesis CL(i-12:0/i-14:0/15:0/i-24:0) (SMP0500696)

Organism: Mus musculus
Category: Metabolite Pathway / Metabolic

Description
Cardiolipin (CL) is an important component of the inner mitochondrial membrane where it constitutes about 20% of the total lipid composition. It is essential for the optimal function of numerous enzymes that are involved in mitochondrial energy metabolism (Wikipedia). Cardiolipin biosynthesis occurs mainly in the mitochondria, but there also exists an alternative synthesis route for CDP-diacylglycerol that takes place in the endoplasmic reticulum. This second route may supplement this pathway. All membrane-localized enzymes are coloured dark green in the image. First, dihydroxyacetone phosphate (or glycerone phosphate) from glycolysis is used by the cytosolic enzyme glycerol-3-phosphate dehydrogenase [NAD(+)] to synthesize sn-glycerol 3-phosphate. Second, the mitochondrial outer membrane enzyme glycerol-3-phosphate acyltransferase esterifies an acyl-group to the sn-1 position of sn-glycerol 3-phosphate to form 1-acyl-sn-glycerol 3-phosphate (lysophosphatidic acid or LPA). Third, the enzyme 1-acyl-sn-glycerol-3-phosphate acyltransferase converts LPA into phosphatidic acid (PA or 1,2-diacyl-sn-glycerol 3-phosphate) by esterifying an acyl-group to the sn-2 position of the glycerol backbone. PA is then transferred to the inner mitochondrial membrane to continue cardiolipin synthesis. Fourth, magnesium-dependent phosphatidate cytidylyltransferase catalyzes the conversion of PA into CDP-diacylglycerol. Fifth, CDP-diacylglycerol--glycerol-3-phosphate 3-phosphatidyltransferase synthesizes phosphatidylglycerophosphate (PGP). Sixth, phosphatidylglycerophosphatase and protein-tyrosine phosphatase dephosphorylates PGP to form phosphatidylglycerol (PG). Last, cardiolipin synthase catalyzes the synthesis of cardiolipin by transferring a phosphatidyl group from a second CDP-diacylglycerol to PG. It requires a divalent metal cation cofactor.

Reactions among these elements
1. Dihydroxyacetone phosphate + NADH => Glycerol 3-phosphate + NAD; enzyme: Glycerol-3-phosphate dehydrogenase [NAD(+)], cytoplasmic (Gpd1)
2. Isododecanoyl-CoA + Glycerol 3-phosphate => Coenzyme A + LysoPA(i-12:0/0:0); enzyme: Glycerol-3-phosphate acyltransferase
3. LysoPA(i-12:0/0:0) + Isotetradecanoyl-CoA => PA(i-12:0/i-14:0) + Coenzyme A; enzyme: 1-Acyl-sn-glycerol-3-phosphate acyltransferase epsilon
4. Cytidine triphosphate + PA(i-12:0/i-14:0) => Pyrophosphate + CDP-DG(i-12:0/i-14:0); enzyme: Phosphatidate cytidylyltransferase 2
5. CDP-DG(i-12:0/i-14:0) + Glycerol 3-phosphate => PGP(i-12:0/i-14:0) + Cytidine monophosphate; enzyme: CDP-diacylglycerol--glycerol-3-phosphate 3-phosphatidyltransferase, mitochondrial

Proteins
Glycerol-3-phosphate dehydrogenase [NAD(+)], cytoplasmic (Gpd1, P13707); Glycerol-3-phosphate dehydrogenase [NAD(+)], cytoplasmic (Gpd1, Q5DTS5); 1-Acyl-sn-glycerol-3-phosphate acyltransferase epsilon (Agpat5, Q9D1E8); 1-acyl-sn-glycerol-3-phosphate acyltransferase epsilon (Agpat5, Q8CGN6); Phosphatidate cytidylyltransferase 2 (Cds2, Q99L43); Phosphatidate cytidylyltransferase 2 (Cds2, Q6NSU1); CDP-diacylglycerol--glycerol-3-phosphate 3-phosphatidyltransferase, mitochondrial (Pgs1, Q8BHF7); CDP-diacylglycerol--glycerol-3-phosphate 3-phosphatidyltransferase, mitochondrial (Pgs1, Q8R4R7); Phosphatidylglycerophosphatase and protein-tyrosine phosphatase 1 (Ptpmt1, Q66GT5); Phosphatidylglycerophosphatase and protein-tyrosine phosphatase 1 (Ptpmt1, Q9D622); Glycerol-3-phosphate acyltransferase; Cardiolipin synthase

Genes in the diagram
Gpam, Crls1

Metabolites
CDP-DG(i-12:0/i-14:0); Coenzyme A; Cytidine monophosphate; Cytidine triphosphate; Dihydroxyacetone phosphate; Glycerol 3-phosphate; Hydrogen Ion; Isododecanoyl-CoA; Isotetradecanoyl-CoA; LysoPA(i-12:0/0:0); NAD; NADH; PA(i-12:0/i-14:0); PG(16:0/16:0); PGP(i-12:0/i-14:0); Phosphate; Pyrophosphate; Water

References
PMID 3027100, PMID 3755721, PMID 3015943, PMID 1721057, PMID 16682971, PMID 16141072